SRR9220342.asm1 (Gibbons-Lab/2021_microbiome_course_data): Exchange and demand reactions
Organism: an organism or community that the file does not name
443 reactions.

Boundary reactions, cytosol, leaves the system: 2-Octaprenyl-6-hydroxyphenol; P-Cresol; Aminoacetaldehyde; Heme O C49H56FeN4O5; Lipoate (protein bound); Siroheme; 4-Hydroxy-benzyl alcohol.

Boundary reactions, extracellular space, both ways: (R)-Propane-1,2-diol; (S)-Propane-1,2-diol; 1,4-alpha-D-glucan; 1,5-Diaminopentane; 2',3'-Cyclic AMP; 2',3'-Cyclic CMP; 2',3'-Cyclic GMP; 2',3'-Cyclic UMP; 2,3-diaminopropionate; 2,5-diketo-D-gluconate; Meso-2,6-Diaminoheptanedioate; 2-Aminoethylphosphonate; 2-Dehydro-3-deoxy-D-gluconate; 2 Hydroxymethyl phenol; N 2 methyl 3 5 dinitrophenyl 4 methyl 3 5 dinitroaniline; D-Glycerate 2-phosphate; 3,4-Dihydroxyphenylacetaldehyde; N N bis 3 5 dinitrotolyl amine; 3 AMP; 3 CMP; Guanosine 3 phosphate; 3 Hydroxy 4 acetylthiobutanoic acid; 3-hydroxycinnamic acid; 3 Hydroxyphenylacetic acid C8H8O3; 3-(3-hydroxy-phenyl)propionate; 3-Methylbutanoic acid; 3-Oxoadipate; 3-Phospho-D-glycerate; 3 UMP; 4-Aminobutanoate; 4-aminobenzoyl-glutamate; 4-Amino-5-hydroxymethyl-2-methylpyrimidine; 4 Hydroxyphenylacetic acid C8H8O3; 4-Hydroxyphenylacetaldehyde; 4-Hydroxyphenylacetate; Trans 4 Hydroxy L proline; 4-Hydroxy-L-threonine; 5-Dehydro-D-gluconate; 5'-deoxyribose; 5-Methylthio-5-deoxy-D-ribulose 1-phosphate; 5-Methylthio-D-ribose; 6 Aminopenicillanic acid; 6 acetylthiohexanoic acid; L-alanine-D-glutamate-meso-2,6-diaminoheptanedioate-D-alanine; L-alanine-D-glutamate-meso-2,6-diaminoheptanedioate; L-alanine-D-glutamate; L-alanine-L-glutamate; Acetate; Acetoacetate; Acetaldehyde; N-Acetyl-D-galactosamine 1-phosphate; N-Acetyl-D-galactosamine; N-Acetyl-D-glucosamine 1-phosphate; N-Acetyl-D-glucosamine; N-Acetyl-D-mannosamine; N-Acetylmuramate; N-Acetylneuraminate; Cis-Aconitate; O-Acetyl-L-serine; R Acetoin; Adenine; Adenosine; Agmatine; Aminoimidazole-riboside; 2-Oxoglutarate; Beta-Alanine; Ala L asp L; Ala L glu L; Ala-L-Thr-L; D-Alanine; L-Alanine; Ala-Gln; Ala-His; Ala-Leu; D-Alanyl-D-alanine; L-alanylglycine; L alaninylhistidine; L alaninylleucine; L alaninylthreonine; L alaninyltryptophan; D-Allose; Allantoin; AMP; N-Acetyl-D-glucosamine(anhydrous)N-Acetylmuramic acid; D Arabinose; L-Arabinose; Arbutin; L-Arginine; L-Ascorbate; L-Asparagine; Arsenite; Arsenate; L-Aspartate; Butyrate (n-C4:0); Butanesulfonate; Butanesulfonate; Benzoate; Calcium; L-Carnosine; Cellobiose; Cys Gly; Choline; Choline sulfate; N,N'-diacetylchitobiose; Citrate; Chloride; CMP; CO2; Carbon monoxide; Co2+; Coprogen; Coprogen unloaded (no Fe(III)); Creatine cytosol; L-Carnitine; Cytosine; Crotonobetaine; Copper; Cu+; Hydrogen cyanide; Cyanate; D-Cysteine; L-Cysteine; Cytidine; Diacetylchitobiose; Deoxyadenosine; DAMP; Decanoate (n-C10:0); DCMP; Deoxycytidine; Dodecanoate (n-C12:0); DGMP; Deoxyguanosine; Dihydroxyacetone; DIMP C10H12N4O7P; Deoxyinosine; N,N-Dimethylglycine; Dimethyl sulfide; Dimethyl sulfoxide; Dopamine; Deoxyribose; DTMP; DUMP; Deoxyuridine; 1-deoxy-D-xylulose; Enterochelin; Ethanolamine; Ethanesulfonate; Ethanesulfonate; Ethanol; D-Fructose 6-phosphate.

Boundary reactions, extracellular space, both ways: Flavin adenine dinucleotide oxidized; Formaldehyde; Fe2+; Iron (Fe3+); Fe(III)dicitrate; 2-3-dihydroxybenzoylserine trimer-Fe-III; Ferric 2,3-dihydroxybenzoylserine; Fe(III)hydroxamate; Fe(III)hydoxamate, unloaded; Ferrypyoverdine P putida KT2440 specific; Fe-enterobactin; Generic ferrioxamine-Fe-III; Ferroxamine minus Fe(3); FMN C17H19N4O9P; Folate; Formate; Formamide; D-Fructose; D-Fructuronate; L-Fucose; Fumarate; D-Glucose 1-phosphate; Sn-Glycero-3-phosphocholine; Sn-Glycero-3-phosphoethanolamine; Glycerophosphoglycerol; Sn-Glycero-3-phospho-1-inositol; Glycerophosphoserine; D-Glucose 6-phosphate; Alpha-D-Galactose 1-phosphate; Beta D-Galactose; D-Galactose; D Galactosamine C6H13NO5; D-Galactarate; D-Galactonate; L-Galactonate; D Galactarate; Galactitol; D-Galacturonate; D-Glucosamine 6-phosphate; D-Glucosamine; GDP; D-Glucose; Alpha D-glucose; D-Gluconate; D-Glucarate; D-Glucuronate 1-phosphate; D-Glucuronate; L-Glutamine; L-Glutamate; Beta-1,3/1,4-glucan (Barley, n=4, Glc beta1->3,4 Glc); Beta-1,3/1,4-glucan (Barley, n=6, Glc beta1->3,4 Glc); Gly asn L; Gly asp L; Gly-Cys; Glycine; Gly-Gln; Gly glu L; Gly-Leu; Gly-Met; Gly-Phe; Gly pro L C7H12N2O3; Gly-Tyr; D-Glyceraldehyde; Glycine betaine; Glycerol 2-phosphate; Glycerol 3-phosphate; (R)-Glycerate; Glycerol; Glycolate; L glycinylglutamine; L glycinylglutamate; Glycylglycine; Glycine-glycine-glutamine tripeptide; L Glycinylmethionine; Glycylphenylalanine; L glycinylserine; GMP; Guanosine; Oxidized glutathione; Reduced glutathione; GTP; Guanine; Hydrogen; Hydrogen peroxide; H2O; Hydrogen sulfide; H+; Hexadecanoate (n-C16:0); Hexadecenoate (n-C16:1); Hexanesulfonate; L-Histidine; L histidinylglycine; L histidinylhistidine; L-Homoserine; Heptanoate; Hydroquinone; Hexanoate (n-C6:0); Hypoxanthine; Isobutanol; Isocitrate; L-Idonate; L-Isoleucine; IMP; Indole; Myo-Inositol; Inosine; Isethionic acid; Iron bound extracellular staphyloferrin A; Iron bound extracellular staphyloferrin B; Isethionate; Potassium; D-Lactate; L-Lactate; Lactose; L-Leucine; Leucylleucine; Lipoate; Laminaribiose; Linoleic acid (all cis C18:2) n-6; L-Lysine; Lysine-glutamine-glycine tripeptide; L-Lyxose; M-Xylene; Alpha Methyl D glucoside; D-Malate; L-Malate; Maltose; Maltoheptaose; Maltohexaose; Maltopentaose; Maltotriose; Maltotetraose; D-Mannose 6-phosphate; D-Mannose; 2(alpha-D-Mannosyl)-D-glycerate; Beta Methylglucoside; Melibiose; Methanol; Met L ala L C8H16N2O3S; D-Methionine; L-Methionine; 1-O-methyl-Beta-D-glucuronate; L methionine R oxide; L Methionine S oxide; L-methionine-R-sulfoxide; L-Methionine Sulfoxide; Magnesium; Myo-Inositol hexakisphosphate; S-Methyl-L-methionine; Manganese.

Boundary reactions, extracellular space, both ways: D-Mannitol; Molybdate; Methanesulfonate; (2R,4S)-2-methyl-2,3,3,4-tetrahydroxytetrahydrofuran; Nitrous oxide; Nicotinate; Ammonium; NMN; Nitrite; Nitrate; Nitric oxide; Nonanoate; O2; Superoxide anion; Oxaloacetate; Octadecanoate (n-C18:0); Octadecenoate (n-C18:1); Octanoate (n-C8:0); D-Ornithine; L Ornithine; Ornithine; Orotate; P-methyltoluene; Phenylacetic acid; Phenylacetaldehyde; Phenylethyl alcohol; Phenethylamine; Penicillin G C16H18N2O4S; Pentanesulfonate; Phosphoenolpyruvate; L-Phenylalanine; 10 Phenyldecanoic acid; 7 Phenylheptanoic acid; 6 Phenylhexanoic acid; Protoheme; 9 Phenylnonanoic acid; 8 Phenyloctanoic acid; 5 phenylvaleric acid; Phosphate; (R)-Pantothenate; Propionate (n-C3:0); Propanal; Phosphonate; Diphosphate; Phenylpropanoate; Phosphonate; L-Proline; L-Prolinylglycine; Proline-histidine-glutamine tripeptide; O-Phospho-L-serine; Pseudouridine; Pentanoate; Putrescine; Petroselaidic acid; Pyridoxamine; Pyridoxal; Pyridoxine; Pyoverdine P putida specific; Pyruvate; Quinate; Alpha-D-Ribose 5-phosphate; Raffinose; D-Ribose; Riboflavin C17H20N4O6; L-Rhamnose; N Ribosylnicotinamide; Sulfur; Salicylate; Salmochelin-S4; Salmochelin-S4-Fe-III; Salicin; D-Sorbitol; Selenate; D-Serine; L-Serine; Serine-glutamine-glycine tripeptide; Siroheme; Shikimate; Selenite; Sulfite; Sulfate; Spermidine; Staphyloferrin A; Staphyloferrin B; Succinate; Sucrose; Sulfoacetate; Sulfoacetate; D-Tagatose; D-tartrate; L-tartrate; Taurine; Thiocyanate; Tetrathionate; Tagatose; Thiamin; L-Threonine; L-Threonine O-3-phosphate; Thymine; Thymidine; Trimethylamine; Trimethylamine N-oxide; 2 4 6 Trinitrotoluene; Toluene; Trehalose; L-Tryptophan; Thiosulfate; Tetradecanoate (n-C14:0); Tetradecenoate (n-C14:1); Trithionate; Tyramine; L-Tyrosine; Phosphotyrosine; UDP-N-acetyl-D-glucosamine; Undecaprenyl diphosphate; Undecaprenyl phosphate; UDP-N-acetyl-D-galactosamine; UDPglucose; UDPgalactose; UDP-D-glucuronate; UMP; Uracil; Urate; Urea; Uridine; D Valine; L-Valine; Xanthine; Xanthosine 5'-phosphate; Xanthosine; Xylotriose; D-Xylose; Xylan (4 backbone units, 1 glcur side chain); Xylobiose; L-Xylulose; Zinc.